One subsystem of KBase model GCF_000024225.1, a genome-scale metabolic model of Lancefieldella parvula DSM 20469: 8 reactions and 4 genes.
The model file names no subsystems; reactions are grouped by the subsystem or pathway that their identifiers have in BiGG, VMH, KEGG or MetaCyc, so a group may be only a fragment of its pathway.

- L-Glutamate5-semialdehyde => H2O + H+ + 1-Pyrroline-5-carboxylate in the cytosol. L-glutamate 5-semialdehyde dehydratase (spontaneous), no gene assigned. KEGG R03314.
- H2O + N-Acetylornithine <=> Acetate + Ornithine in the cytosol. N2-Acetyl-L-ornithine amidohydrolase (EC 3.5.1.14, 3.5.1.16), encoded by APAR_RS01260 and APAR_RS03855 and APAR_RS01225. KEGG R00669.
- Ornithine + Carbamoylphosphate => Phosphate + H+ + Citrulline in the cytosol. Carbamoyl-phosphate:L-ornithine carbamoyltransferase (EC 2.1.3.3), encoded by ygeW [APAR_RS01265]. KEGG R01398.
- Ornithine + H+ => CO2 + Putrescine in the cytosol. L-ornithine carboxy-lyase (putrescine-forming) (EC 4.1.1.17), no gene assigned. KEGG R00670.
- L-Glutamate + L-Glutamate5-semialdehyde => 2-Oxoglutarate + Ornithine in the cytosol. L-Ornithine:2-oxo-acid aminotransferase (EC 2.6.1.13), no gene assigned. KEGG R00667.
- NADH + H+ + 4-Hydroxy-L-glutamate => 2 H2O + NAD + 3-Hydroxy-L-1-pyrroline-5-carboxylate in the cytosol. L-1-Pyrroline-3-hydroxy-5-carboxylate:NAD+ oxidoreductase (EC 1.5.1.12), no gene assigned. KEGG R04444.
- NADH + 2 H+ + 3-Hydroxy-L-1-pyrroline-5-carboxylate => NAD + trans-4-Hydroxy-L-proline in the cytosol. trans-4-Hydroxy-L-proline:NAD+ 5-oxidoreductase (EC 1.5.1.2), no gene assigned. KEGG R03291.
- CO2 + Succinate + trans-4-Hydroxy-L-proline => O2 + 2-Oxoglutarate + L-Proline in the cytosol. L-Proline,2-oxoglutarate:oxygen oxidoreductase (4-hydroxylating) (EC 1.14.11.2, 1.14.11.57), no gene assigned. KEGG R01252.

Subsystem: Arginine and proline metabolism